Propanoate metabolism in Helicobacter pylori NQ4200
Subsystem of AGORA2 Helicobacter pylori NQ4200, a genome-scale metabolic model of Helicobacter pylori NQ4200, version 2.01. It holds 7 reactions and 9 genes.
Reactions are grouped by the subsystem they have in other AGORA2 strains.

1. Acetate Coenzyme A Ligase (ADP-Forming) (ACCOAL), EC 6.2.1.13
   ATP + CoA + Propionate → ADP + phosphate + Propanoyl-CoA  (cytoplasm)
   Genes: (WP_001175387.1 or AYS60_RS01445) and unknown gene
   MetaNetX MNXR95221

2. Phosphate acetyltransferase (PTA2), EC 2.3.1.8
   phosphate + Propanoyl-CoA → CoA + Propanoyl phosphate  (cytoplasm)
   Genes: AYS60_RS04640
   MetaNetX MNXR4501

3. S 2 Methyl 3 oxopropanoyl CoA pyruvate carboxyltransferase (PYRCT)
   (S)-methylmalonyl-CoA(5-) + Pyruvate ⇌ Oxaloacetate + Propanoyl-CoA  (cytoplasm)
   Genes: AYS60_RS01245 or WP_001124550.1
   MetaNetX MNXR84576

4. Malonyl CoA pyruvate carboxytransferase (MALCOAPYRCT)
   Malonyl-CoA + Pyruvate ⇌ Acetyl-CoA + Oxaloacetate  (cytoplasm)
   Genes: AYS60_RS01245 or WP_001124550.1
   MetaNetX MNXR14578

5. ATP:branched-chain-fatty-acid 1-phosphotransferase (BFAPT)
   ATP + H+ + Isobutyrate, 2-Methylpropanoate ⇌ 2-Methylpropanoyl phosphate + ADP  (cytoplasm)
   Genes: WP_000909622.1

6. (S)-Methylmalonyl-CoA hydrolase (MMCOAH)
   H2O + (S)-methylmalonyl-CoA(5-) ⇌ Methylmalonate + CoA + H+  (cytoplasm)
   Genes: AYS60_RS04570
   MetaNetX MNXR84987

7. 3-Oxopropanoate:NADP+ oxidoreductase (decarboxylating, CoA-acetylating) (MMSAD5)
   CoA + 3-oxopropanoate + NADP+ ⇌ H+ + Malonyl-CoA + NADPH  (cytoplasm)
   Genes: WP_000861048.1 or AYS60_RS05125
   MetaNetX MNXR8994